Pathway: Protein export - Corynebacterium ulcerans BR-AD22
KEGG pathway cul03060
Organism: Corynebacterium ulcerans BR-AD22 (Prokaryotes > Bacteria > Actinomycetota > Corynebacterium)
The steps and any description are KEGG's general ones. This genome's genes are matched to them by orthology.
Class: Genetic Information Processing > Folding, sorting and degradation

The protein export is the active transport of proteins from the cytoplasm to the exterior of the cell, or to the periplasmic compartment in Gram-negative bacteria. The sec dependent pathway is the general protein export system that transports newly synthesized proteins into or across the cell membrane. The translocation channel is formed from a conserved trimeric membrane protein complex, called the Sec61/SecY complex. The twin-arginine translocation (Tat) pathway is another protein transport system that transports folded proteins in bacteria, archaea, and chloroplasts. Many Tat systems comprise three functionally different membrane proteins, TatA, TatB, and TatC, but TatA and TatE seem to have overlapping functions, with TatA having by far the more important role.

Genes:
  secY (CULC22_00434): preprotein translocase subunit [K03076]
  secE (CULC22_00354): preprotein translocase subunit [K03073]
  secG (CULC22_01218): protein-export membrane protein [K03075]
  CULC22_01283: protein-export membrane protein [K03072]
  secF (CULC22_01282): protein-export membrane protein [K03074]
  secN (CULC22_01284): preprotein translocase subunit [K03210]
  CULC22_02247: putative membrane protein [K03217]
  CULC22_02351: putative membrane protein [K03217]
  secA1 (CULC22_00578): preprotein translocase subunit [K03070; EC 7.4.2.8]
  secA2 (CULC22_01064): preprotein translocase subunit [K03070; EC 7.4.2.8]
  srp (CULC22_01445): signal recognition particle protein [K03106; EC 3.6.5.4]
  ftsY (CULC22_01448): signal recognition particle receptor [K03110]
  tatA (CULC22_01105): Sec-independent protein translocase protein [K03116]
  tatB (CULC22_00854): Sec-independent protein translocase protein [K03117]
  tatC (CULC22_01104): Sec-independent protein translocase protein [K03118]
  lepB (CULC22_01436): Signal peptidase I [K03100; EC 3.4.21.89]
  CULC22_01497: putative membrane protein [K03101; EC 3.4.23.36]
